One subsystem of 486.36 (emmamglass/Bacterial_Pathogens_GENRE_Database), a genome-scale metabolic model of Neisseria lactamica: 9 reactions and 8 genes.
The model file names no subsystems; reactions are grouped by the subsystem or pathway that their identifiers have in BiGG, VMH, KEGG or MetaCyc, so a group may be only a fragment of its pathway.
Gene identifiers with a prefix, such as nla:NLA_17530, appear to be sequence matches in KEGG and can belong to other species.

reaction | equation | compartment | EC | gene rule | PMID
5-Amino-6-(5-Phosphoribitylamino)Uracil:Nadp+ 1'-Oxidoreductase | 5-Amino-6--5-phosphoribitylaminouracil + NADP <=> NADPH + H+ + 5-Amino-6--5-phosphoribosylaminouracil | cytosol | 1.1.1.193 | nla:NLA_17530 | -
5-amino-6-(5-phosphoribitylamino)uracil phosphatase | H2O + 5-Amino-6--5-phosphoribitylaminouracil => Phosphate + 4--1-D-Ribitylamino-5-aminouracil | cytosol | 3.1.3.-, 3.1.3.104 | pnp:IJ22_02920 | -
5-amino-6-(D-ribitylamino)uracil butanedionetransferase | 3-4-dihydroxy-2-butanone4-phosphate + 4--1-D-Ribitylamino-5-aminouracil => 2 H2O + Phosphate + H+ + 6-7-Dimethyl-8--1-D-ribityllumazine | cytosol | 2.5.1.78 | nme:NMB0684 | -
6,7-Dimethyl-8-(1-D-ribityl)lumazine:6,7-dimethyl-8-(1-D-ribityl) | 2 6-7-Dimethyl-8--1-D-ribityllumazine + H+ => Riboflavin + 4--1-D-Ribitylamino-5-aminouracil | cytosol | 2.5.1.9 | nla:NLA_10530 | -
ATP:riboflavin 5'-phosphotransferase | ATP + Riboflavin <=> FMN + ADP | cytosol | 2.7.1.26 | sbr:SY1_23010 or nla:NLA_17770 | -
ATP:FMN adenylyltransferase | ATP + FMN => PPi + FAD | cytosol | 2.7.7.2 | sbr:SY1_23010 or nla:NLA_17770 | -
3,4-Dihydroxy-2-butanone 4-phosphate synthase | D-Ribulose5-phosphate => Formate + H+ + 3-4-dihydroxy-2-butanone4-phosphate | cytosol | 4.1.99.12 | ncz:NCTC10294_00686 | -
GTP 7,8-8,9-dihydrolase (diphosphate-forming) | 3 H2O + GTP => PPi + Formate + 3 H+ + 2,5-Diamino-6-(5'-phosphoribosylamino)-4-pyrimidineone | cytosol | 3.5.4.25 | ncz:NCTC10294_00686 or nma:NMA1425 | -
2,5-Diamino-6-hydroxy-4-(5-phosphoribosylamino)-pyrimidine 2-aminohydrolase | 2,5-Diamino-6-(5'-phosphoribosylamino)-4-pyrimidineone + H2O + H+ => 5-Amino-6--5-phosphoribosylaminouracil + NH3 | cytosol | 3.5.4.26 | nla:NLA_17530 | -

Genes: nla:NLA_17530, nla:NLA_10530, sbr:SY1_23010, nla:NLA_17770, nme:NMB0684, pnp:IJ22_02920, ncz:NCTC10294_00686, nma:NMA1425

Subsystem: Riboflavin metabolism